AGORA2 Bacillus cereus m1550: Terpenoid backbone biosynthesis
Organism: Bacillus cereus m1550
18 reactions and 21 genes.

reaction | equation | compartment | EC | gene rule | PMID
DXPS: 1-deoxy-D-xylulose 5-phosphate synthase | Glyceraldehyde 3-phosphate + H+ + Pyruvate → CO2 + 1-deoxy-D-xylulose 5-phosphate | cytosol | 4.1.3.37 | 526969.3.3950.peg | -
DXPRIr: 1-deoxy-D-xylulose reductoisomerase, reversible | 1-deoxy-D-xylulose 5-phosphate + H+ + NADPH ⇌ 2-C-methyl-D-erythritol 4-phosphate + NADP+ | cytosol | 1.1.1.267 | (BCERE0011_RS18560 or BCERE0011_RS15030) or (WP_000790373.1 or WP_009326690.1) | -
MEPCT: 2-C-methyl-D-erythritol 4-phosphate cytidylyltransferase | 2-C-methyl-D-erythritol 4-phosphate + CTP + H+ → 4-(cytidine 5-diphospho)-2-C-methyl-D-erythritol + Diphosphate | cytosol | 2.7.7.60 | BCERE0011_RS00390 or WP_000288289.1 | -
CDPMEK: 4-(cytidine 5-diphospho)-2-C-methyl-D-erythritol kinase | 4-(cytidine 5-diphospho)-2-C-methyl-D-erythritol + ATP → 2-phospho-4-(cytidine 5-diphospho)-2-C-methyl-D-erythritol + ADP + H+ | cytosol | 2.7.1.148 | BCERE0011_RS00265 | -
MECDPS: 2-C-methyl-D-erythritol 2,4-cyclodiphosphate synthase | 2-phospho-4-(cytidine 5-diphospho)-2-C-methyl-D-erythritol → 2-C-methyl-D-erythritol 2,4-cyclodiphosphate + CMP | cytosol | 4.6.1.12 | BCERE0011_RS00395 or WP_000488386.1 | -
MECDPDH2: 2C-methyl-D-erythritol 2,4 cyclodiphosphate dehydratase | 2-C-methyl-D-erythritol 2,4-cyclodiphosphate + NADH → 1-hydroxy-2-methyl-2-(E)-butenyl 4-diphosphate + H2O + NAD+ | cytosol | 1.17.7.1 | BCERE0011_RS20545 | -
DMPPS: 1-hydroxy-2-methyl-2-(E)-butenyl 4-diphosphate reductase (dmpp) | 1-hydroxy-2-methyl-2-(E)-butenyl 4-diphosphate + H+ + NADH → Dimethylallyl diphosphate + H2O + NAD+ | cytosol | 1.17.1.2 | WP_000706662.1 or BCERE0011_RS20590 | -
DMPPS2r: 4-hydroxy-3-methylbut-2-enyl diphosphate reductase (NADP), reversible | 1-hydroxy-2-methyl-2-(E)-butenyl 4-diphosphate + H+ + NADPH ⇌ Dimethylallyl diphosphate + H2O + NADP+ | cytosol | 1.17.1.2 | WP_000706662.1 or BCERE0011_RS20590 | -
LCNGDMAT: dimethylallyl-diphosphate:leachianone-G 2-dimethylallyltransferase | Dimethylallyl diphosphate + Leachianone G ⇌ Diphosphate + Sophoraflavanone G | cytosol | - | BCERE0011_RS17655 | -
NGNDMAT: dimethylallyl-diphosphate:naringenin 8-dimethylallyltransferase | Dimethylallyl diphosphate + Naringenin ⇌ Flavaprenin + Diphosphate | cytosol | - | BCERE0011_RS15905 or BCERE0011_RS23475 or WP_000536385.1 | -
IPDPS: 1-hydroxy-2-methyl-2-(E)-butenyl 4-diphosphate reductase (ipdp) | 1-hydroxy-2-methyl-2-(E)-butenyl 4-diphosphate + H+ + NADH → H2O + Isopentenyl diphosphate + NAD+ | cytosol | 1.17.1.2 | WP_000706662.1 or BCERE0011_RS20590 | -
GGTT: geranylgeranyltranstransferase | 2-trans,6-trans,10-trans-geranylgeranyl diphosphate(3-) + Isopentenyl diphosphate → all-trans-Pentaprenyl diphosphate + Diphosphate | cytosol | 2.5.1.81 | (BCERE0011_RS07045 or WP_000776077.1) or BCERE0011_RS07055 | -
PPTT: trans-pentaprenyltranstransferase | Isopentenyl diphosphate + all-trans-Pentaprenyl diphosphate → all-trans-Hexaprenyl diphosphate + Diphosphate | cytosol | 2.5.1.90 | (WP_000776077.1 or BCERE0011_RS07045) or BCERE0011_RS07055 | -
HEXTT: trans-hexaprenyltranstransferase | all-trans-Hexaprenyl diphosphate + Isopentenyl diphosphate → all-trans-Heptaprenyl diphosphate + Diphosphate | cytosol | 2.5.1.30 | (WP_000776077.1 or BCERE0011_RS07045) and BCERE0011_RS07055 | -
HETT: all-trans-Heptaprenyltransferase | all-trans-Heptaprenyl diphosphate + Isopentenyl diphosphate → all-trans-Octaprenyl diphosphate + Diphosphate | cytosol | 2.5.1.90 | - | -
PREN: prenyl transferase | Farnesyl diphosphate + 4 Isopentenyl diphosphate → all-trans-Heptaprenyl diphosphate + 4 Diphosphate | cytosol | 2.5.1.30 | - | -
IPDPS2: isopentenyl-diphosphateNAD(P)+ oxidoreductase | 1-hydroxy-2-methyl-2-(E)-butenyl 4-diphosphate + H+ + NADPH → H2O + Isopentenyl diphosphate + NADP+ | cytosol | 1.17.1.2 | WP_000706662.1 or BCERE0011_RS20590 | -
PCYSOR: S-prenyl-L-cysteine:oxygen oxidoreductase | H2O + O2 + Prenyl-L-cysteine → L-cysteine + Hydrogen peroxide + Prenal | cytosol | - | WP_001291861.1 | -

Genes: BCERE0011_RS00265, WP_000706662.1, BCERE0011_RS20590, BCERE0011_RS18560, BCERE0011_RS15030, WP_000790373.1, WP_009326690.1, 526969.3.3950.peg, BCERE0011_RS07045, WP_000776077.1, BCERE0011_RS07055, BCERE0011_RS17655, BCERE0011_RS20545, BCERE0011_RS00395, WP_000488386.1, BCERE0011_RS00390, WP_000288289.1, BCERE0011_RS15905, BCERE0011_RS23475, WP_000536385.1, WP_001291861.1